One subsystem of iCEM (opencobra/cobratoolbox), a genome-scale metabolic model of Homo sapiens: 13 reactions and 13 genes.

- H2O + 2-Deoxy-D-ribose 1-phosphate → phosphate + Deoxyribose in the cytosol. 2-deoxy-D-ribose 1-phosphate phosphorylase, no gene assigned.
- H2O + H+ + dCMP ⇌ Ammonium + dUMP in the cytosol. DCMP deaminase (EC 3.5.4.12), encoded by DCTD.
- H2O + dUMP → phosphate + Deoxyuridine in the cytosol. 5'-nucleotidase (dUMP) (EC 3.1.3.5, 3.1.3.89), encoded by NT5C.
- H2O + 5,6-dihydrouracil → H+ + N-carbamoyl-beta-alaninate in the cytosol. Dihydropyrimidinase (5,6-dihydrouracil) (EC 3.5.2.2), encoded by (DPYS) or (DPYSL3) or (DPYSL2).
- H2O + 2 H+ + N-carbamoyl-beta-alaninate → Ammonium + CO2 + beta-alanine in the cytosol. B-ureidopropionase (EC 3.5.1.6), encoded by UPB1.
- NADP+ + 5,6-dihydrouracil ⇌ H+ + NADPH + Uracil in the cytosol. Dihydrouracil dehydrogenase (NADP) (EC 1.3.1.2), encoded by DPYD.
- phosphate + Uridine ⇌ Uracil + alpha-D-Ribose 1-phosphate in the cytosol. Pyrimidine-nucleoside phosphorylase (uracil) (EC 2.4.2.2, 2.4.2.3), encoded by (UPP1) or (UPP2) or (UPP1).
- H2O + UMP → phosphate + Uridine in the cytosol. 5'-nucleotidase (UMP) (EC 3.1.3.5), encoded by NT5C3A.
- H2O + dCMP → phosphate + Deoxycytidine in the cytosol. 5'-nucleotidase (dCMP) (EC 3.1.3.5, 3.1.3.89), encoded by (NT5C1B) or (NT5C) or (NT5C1B).
- H2O + H+ + Deoxycytidine → Ammonium + Deoxyuridine in the cytosol. Deoxycytidine deaminase (EC 3.5.4.5), encoded by (CDA) or (AICDA).
- H2O + CMP → phosphate + Cytidine in the cytosol. 5'-nucleotidase (CMP) (EC 3.1.3.5, 3.1.3.91), encoded by NT5C3A.
- H2O + H+ + Cytidine → Ammonium + Uridine in the cytosol. Cytidine deaminase (EC 3.5.4.5), encoded by (CDA) or (AICDA).
- H2O + dTMP → phosphate + Thymidine in the cytosol. 5'-nucleotidase (dTMP) (EC 3.1.3.35, 3.1.3.5, 3.1.3.89), encoded by NT5C.

Subsystem: Pyrimidine Catabolism